One subsystem of Lactobacillus brevis strain NPS-QW-145 (Tjmoutinho/Lactobacillus), a genome-scale metabolic model of Levilactobacillus brevis: 11 reactions and 13 genes.
The model file names no subsystems; reactions are grouped by the subsystem or pathway that their identifiers have in BiGG, VMH, KEGG or MetaCyc, so a group may be only a fragment of its pathway.

1. Succinate-semialdehyde:NADP+ oxidoreductase, EC 1.2.1.16, 1.2.1.79
   H2O + NADP + 4-Oxobutanoate -> NADPH + Succinate + 2 H+  (cytosol)
   Genes: 1580__SBML_DOTBSBML_DOT__peg_._526 or 1580__SBML_DOTBSBML_DOT__peg_._627

2. N-Acetyl-L-aspartate amidohydrolase, EC 3.5.1.15
   H2O + N-Acetyl-L-aspartate <-> Acetate + L-Aspartate  (cytosol)
   Genes: 1580__SBML_DOTBSBML_DOT__peg_._545

3. L-aspartate:L-glutamine amido-ligase (AMP-forming), EC 6.3.5.4
   H2O + ATP + L-Aspartate + L-Glutamine -> PPi + AMP + L-Glutamate + 2 H+ + L-Asparagine  (cytosol)
   Genes: 1580__SBML_DOTBSBML_DOT__peg_._1853

4. L-Glutamate:ammonia ligase (ADP-forming), EC 6.3.1.2
   ATP + NH3 + L-Glutamate -> ADP + Phosphate + L-Glutamine + H+  (cytosol)
   Genes: 1580__SBML_DOTBSBML_DOT__peg_._1292

5. L-Aspartate:2-oxoglutarate aminotransferase, EC 2.6.1.1
   2-Oxoglutarate + L-Aspartate <-> L-Glutamate + Oxaloacetate  (cytosol)
   Genes: 1580__SBML_DOTBSBML_DOT__peg_._1428 or 1580__SBML_DOTBSBML_DOT__peg_._2386

6. L-glutamate 1-carboxy-lyase (4-aminobutanoate-forming), EC 4.1.1.15
   L-Glutamate + H+ -> CO2 + GABA  (cytosol)
   Genes: 1580__SBML_DOTBSBML_DOT__peg_._2213 or 1580__SBML_DOTBSBML_DOT__peg_._362

7. L-Asparagine amidohydrolase, EC 3.5.1.1, 3.5.1.38
   H2O + L-Asparagine -> NH3 + L-Aspartate  (cytosol)
   Genes: 1580__SBML_DOTBSBML_DOT__peg_._2202

8. L-Aspartate:ammonia ligase (AMP-forming), EC 6.3.1.1, 6.3.5.4
   ATP + NH3 + L-Aspartate -> PPi + AMP + 2 H+ + L-Asparagine  (cytosol)
   Genes: 1580__SBML_DOTBSBML_DOT__peg_._2012

9. Succinate-semialdehyde:NAD+ oxidoreductase, EC 1.2.1.16, 1.2.1.24
   H2O + NAD + 4-Oxobutanoate -> NADH + Succinate + 2 H+  (cytosol)
   Genes: 1580__SBML_DOTBSBML_DOT__peg_._526 or 1580__SBML_DOTBSBML_DOT__peg_._627

10. Carbon-dioxide:ammonia ligase (ADP-forming,carbamate-phosphorylating), EC 6.3.4.16, 6.3.4.16-
   H2O + 2 ATP + CO2 + NH3 <-> 2 ADP + Phosphate + 3 H+ + Carbamoylphosphate  (cytosol)
   Genes: 1580__SBML_DOTBSBML_DOT__peg_._808

11. L-Alanine:NAD+ oxidoreductase (deaminating), EC 1.4.1.1
   H2O + NAD + L-Alanine <-> NADH + NH3 + Pyruvate + H+  (cytosol)
   Genes: 1580__SBML_DOTBSBML_DOT__peg_._1229

Genes: 1580__SBML_DOTBSBML_DOT__peg_._526, 1580__SBML_DOTBSBML_DOT__peg_._627, 1580__SBML_DOTBSBML_DOT__peg_._1853, 1580__SBML_DOTBSBML_DOT__peg_._545, 1580__SBML_DOTBSBML_DOT__peg_._2012, 1580__SBML_DOTBSBML_DOT__peg_._1292, 1580__SBML_DOTBSBML_DOT__peg_._808, 1580__SBML_DOTBSBML_DOT__peg_._1229, 1580__SBML_DOTBSBML_DOT__peg_._1428, 1580__SBML_DOTBSBML_DOT__peg_._2386, 1580__SBML_DOTBSBML_DOT__peg_._2213, 1580__SBML_DOTBSBML_DOT__peg_._362, 1580__SBML_DOTBSBML_DOT__peg_._2202

Subsystem: Alanine, aspartate and glutamate metabolism